One subsystem of 892_or_mb1_mdr_rdr_dp_mb2_lib_bz_fix (JorgeAEP/JorgeEspejel_MasterThesis), a genome-scale metabolic model of an organism or community that the file does not name: 107 reactions and 26 genes.
The model file names no subsystems; reactions are grouped by the subsystem or pathway that their identifiers have in BiGG, VMH, KEGG or MetaCyc, so a group may be only a fragment of its pathway.

1. 2-acyl-glycerophospho-ethanolamine acyltransferase (n-C12:0)
   2-Acyl-sn-glycero-3-phosphoethanolamine (n-C12:0) + ATP + Dodecanoate (n-C12:0) => AMP + Phosphatidylethanolamine (didodecanoyl, n-C12:0) + Diphosphate  (cytosol)
   Genes: OIDAAP_05644

2. 2-acyl-glycerophospho-ethanolamine acyltransferase (n-C14:1)
   2-Acyl-sn-glycero-3-phosphoethanolamine (n-C14:1) + ATP + Tetradecenoate (n-C14:1) => AMP + Phosphatidylethanolamine (ditetradec-7-enoyl, n-C14:1) + Diphosphate  (cytosol)
   Genes: OIDAAP_05644

3. 2-acyl-glycerophospho-ethanolamine acyltransferase (n-C18:0), EC 2.3.1.40
   2-Acyl-sn-glycero-3-phosphoethanolamine (n-C18:0) + ATP + Octadecanoate (n-C18:0) => AMP + Phosphatidylethanolamine (dioctadecanoyl, n-C18:0) + Diphosphate  (cytosol)
   Genes: OIDAAP_05644

4. 2-acyl-glycerophospho-glycerol acyltransferase (n-C12:0)
   2-Acyl-sn-glycero-3-phosphoglycerol (n-C12:0) + ATP + Dodecanoate (n-C12:0) => AMP + Phosphatidylglycerol (didodecanoyl, n-C12:0) + Diphosphate  (cytosol)
   Genes: OIDAAP_05644

5. 2-acyl-glycerophospho-glycerol acyltransferase (n-C14:1)
   2-Acyl-sn-glycero-3-phosphoglycerol (n-C14:1) + ATP + Tetradecenoate (n-C14:1) => AMP + Phosphatidylglycerol (ditetradec-7-enoyl, n-C14:1) + Diphosphate  (cytosol)
   Genes: OIDAAP_05644

6. 2-acyl-glycerophospho-glycerol acyltransferase (n-C18:0)
   2-Acyl-sn-glycero-3-phosphoglycerol (n-C18:0) + ATP + Octadecanoate (n-C18:0) => AMP + Phosphatidylglycerol (dioctadecanoyl, n-C18:0) + Diphosphate  (cytosol)
   Genes: OIDAAP_05644

7. Acyl-(acyl carrier protein):phosphate acyltransferase (C14:0)
   H+ + Myristoyl-ACP (n-C14:0ACP) + Phosphate => Acyl carrier protein + Tetradecanoyl-phosphate (n-C14:0)  (cytosol)
   Genes: OIDAAP_01759 or OIDAAP_06387 or (OIDAAP_01759 and OIDAAP_06387)

8. Acylphosphatase (C14:0)
   H2O + Tetradecanoyl-phosphate (n-C14:0) => 2 H+ + Phosphate + Tetradecanoate (n-C14:0)  (cytosol)

9. 2-acyl-glycerophospho-ethanolamine acyltransferase (n-C14:0)
   2-Acyl-sn-glycero-3-phosphoethanolamine (n-C14:0) + ATP + Tetradecanoate (n-C14:0) => AMP + Phosphatidylethanolamine (ditetradecanoyl, n-C14:0) + Diphosphate  (cytosol)
   Genes: OIDAAP_05644

10. 2-acyl-glycerophospho-glycerol acyltransferase (n-C14:0)
   2-Acyl-sn-glycero-3-phosphoglycerol (n-C14:0) + ATP + Tetradecanoate (n-C14:0) => AMP + Phosphatidylglycerol (ditetradecanoyl, n-C14:0) + Diphosphate  (cytosol)
   Genes: OIDAAP_05644

11. Acyl-(acyl carrier protein):phosphate acyltransferase (C16:0)
   H+ + Palmitoyl-ACP (n-C16:0ACP) + Phosphate => Acyl carrier protein + Hexadecanoyl-phosphate (n-C16:0)  (cytosol)
   Genes: OIDAAP_01759 or OIDAAP_06387 or (OIDAAP_01759 and OIDAAP_06387)

12. Acyl-phosphate:glycerol-3-phosphate acyltransferase (C16:0)
   Glycerol 3-phosphate + Hexadecanoyl-phosphate (n-C16:0) => 1-hexadecanoyl-sn-glycerol 3-phosphate + H+ + Phosphate  (cytosol)
   Genes: OIDAAP_00052

13. 1-hexadecanoyl-sn-glycerol 3-phosphate O-acyltransferase (n-C16:0), EC 2.3.1.51
   1-hexadecanoyl-sn-glycerol 3-phosphate + Palmitoyl-ACP (n-C16:0ACP) => Acyl carrier protein + 1,2-dihexadecanoyl-sn-glycerol 3-phosphate  (cytosol)
   Genes: OIDAAP_04116

14. CDP-diacylglycerol synthetase (n-C16:0), EC 2.7.7.41
   CTP + H+ + 1,2-dihexadecanoyl-sn-glycerol 3-phosphate => CDP-1,2-dihexadecanoylglycerol + Diphosphate  (cytosol)
   Genes: OIDAAP_06418

15. Phosphatidylglycerol synthase (n-C16:0), EC 2.7.8.5
   CDP-1,2-dihexadecanoylglycerol + Glycerol 3-phosphate => CMP + H+ + Phosphatidylglycerophosphate (dihexadecanoyl, n-C16:0)  (cytosol)
   Genes: OIDAAP_05032 or OIDAAP_06273

16. Phosphatidylglycerol phosphate phosphatase (n-C16:0), EC 3.1.3.27
   H2O + Phosphatidylglycerophosphate (dihexadecanoyl, n-C16:0) => Phosphatidylglycerol (dihexadecanoyl, n-C16:0) + Phosphate  (cytosol)
   Genes: OIDAAP_01554 or OIDAAP_02537

17. Phosphatidylserine syntase (n-C16:0), EC 2.7.8.8
   CDP-1,2-dihexadecanoylglycerol + L-Serine => CMP + H+ + Phosphatidylserine (dihexadecanoyl, n-C16:0)  (cytosol)
   Genes: OIDAAP_01962

18. Phosphatidylserine decarboxylase (n-C16:0), EC 4.1.1.65
   H+ + Phosphatidylserine (dihexadecanoyl, n-C16:0) => CO2 + Phosphatidylethanolamine (dihexadecanoyl, n-C16:0)  (cytosol)
   Genes: OIDAAP_01963

19. Acyl-(acyl carrier protein):phosphate acyltransferase (C18:1)
   H+ + Cis-octadec-11-enoyl-[acyl-carrier protein] (n-C18:1) + Phosphate => Acyl carrier protein + Octadecanoyl-phosphate (n-C18:1)  (cytosol)
   Genes: OIDAAP_01759 or OIDAAP_06387 or (OIDAAP_01759 and OIDAAP_06387)

20. Acyl-phosphate:glycerol-3-phosphate acyltransferase (C18:1)
   Glycerol 3-phosphate + Octadecanoyl-phosphate (n-C18:1) => 1-octadec-11-enoyl-sn-glycerol 3-phosphate + H+ + Phosphate  (cytosol)
   Genes: OIDAAP_00052

21. 1-octadec-7-enoyl-sn-glycerol 3-phosphate O-acyltransferase (n-C18:1), EC 2.3.1.51
   1-octadec-11-enoyl-sn-glycerol 3-phosphate + Cis-octadec-11-enoyl-[acyl-carrier protein] (n-C18:1) => Acyl carrier protein + 1,2-dioctadec-11-enoyl-sn-glycerol 3-phosphate  (cytosol)
   Genes: OIDAAP_04116

22. CDP-diacylglycerol synthetase (n-C18:1), EC 2.7.7.41
   CTP + H+ + 1,2-dioctadec-11-enoyl-sn-glycerol 3-phosphate => CDP-1,2-dioctadec-11-enoylglycerol + Diphosphate  (cytosol)
   Genes: OIDAAP_06418

23. Phosphatidylglycerol synthase (n-C18:1), EC 2.7.8.5
   CDP-1,2-dioctadec-11-enoylglycerol + Glycerol 3-phosphate => CMP + H+ + Phosphatidylglycerophosphate (dioctadec-11-enoyl, n-C18:1)  (cytosol)
   Genes: OIDAAP_05032 or OIDAAP_06273

24. Phosphatidylserine syntase (n-C18:1), EC 2.7.8.8
   CDP-1,2-dioctadec-11-enoylglycerol + L-Serine => CMP + H+ + Phosphatidylserine (dioctadec-11-enoyl, n-C18:1)  (cytosol)

25. Phosphatidylserine decarboxylase (n-C18:1), EC 4.1.1.65
   H+ + Phosphatidylserine (dioctadec-11-enoyl, n-C18:1) => CO2 + Phosphatidylethanolamine (dioctadec-11-enoyl, n-C18:1)  (cytosol)
   Genes: OIDAAP_01963

26. Aldose reductase (acetol)
   Acetol cytosol + H+ + NADH => (R)-Propane-1,2-diol + NAD+  (cytosol)
   Genes: OIDAAP_01581

27. Diacylglycerol kinase (n-C12:0)
   1,2-Diacyl-sn-glycerol (didodecanoyl, n-C12:0) + ATP => ADP + H+ + 1,2-didodecanoyl-sn-glycerol 3-phosphate  (cytosol)

28. CDP-diacylglycerol synthetase (n-C12:0), EC 2.7.7.41
   CTP + H+ + 1,2-didodecanoyl-sn-glycerol 3-phosphate => CDP-1,2-didodecanoylglycerol + Diphosphate  (cytosol)
   Genes: OIDAAP_06418

29. Phosphatidylglycerol synthase (n-C12:0), EC 2.7.8.5
   CDP-1,2-didodecanoylglycerol + Glycerol 3-phosphate => CMP + H+ + Phosphatidylglycerophosphate (didodecanoyl, n-C12:0)  (cytosol)
   Genes: OIDAAP_05032 or OIDAAP_06273

30. Diacylglycerol kinase (n-C14:0)
   1,2-Diacyl-sn-glycerol (ditetradecanoyl, n-C14:0) + ATP => ADP + H+ + 1,2-ditetradecanoyl-sn-glycerol 3-phosphate  (cytosol)

31. CDP-diacylglycerol synthetase (n-C14:0), EC 2.7.7.41
   CTP + H+ + 1,2-ditetradecanoyl-sn-glycerol 3-phosphate => CDP-1,2-ditetradecanoylglycerol + Diphosphate  (cytosol)
   Genes: OIDAAP_06418

32. Phosphatidylglycerol synthase (n-C14:0)
   CDP-1,2-ditetradecanoylglycerol + Glycerol 3-phosphate => CMP + H+ + Phosphatidylglycerophosphate (ditetradecanoyl, n-C14:0)  (cytosol)
   Genes: OIDAAP_05032 or OIDAAP_06273

33. Diacylglycerol kinase (n-C14:1)
   1,2-Diacyl-sn-glycerol (ditetradec-7-enoyl, n-C14:1) + ATP => ADP + H+ + 1,2-ditetradec-7-enoyl-sn-glycerol 3-phosphate  (cytosol)

34. CDP-diacylglycerol synthetase (n-C14:1), EC 2.7.7.41
   CTP + H+ + 1,2-ditetradec-7-enoyl-sn-glycerol 3-phosphate => CDP-1,2-ditetradec-7-enoylglycerol + Diphosphate  (cytosol)
   Genes: OIDAAP_06418

35. Phosphatidylglycerol synthase (n-C14:1)
   CDP-1,2-ditetradec-7-enoylglycerol + Glycerol 3-phosphate => CMP + H+ + Phosphatidylglycerophosphate (ditetradec-7-enoyl, n-C14:1)  (cytosol)
   Genes: OIDAAP_05032 or OIDAAP_06273

36. Diacylglycerol kinase (n-C16:1)
   1,2-Diacyl-sn-glycerol (dihexadec-9-enoyl, n-C16:1) + ATP => ADP + H+ + 1,2-dihexadec-9-enoyl-sn-glycerol 3-phosphate  (cytosol)

37. CDP-diacylglycerol synthetase (n-C16:1), EC 2.7.7.41
   CTP + H+ + 1,2-dihexadec-9-enoyl-sn-glycerol 3-phosphate => CDP-1,2-dihexadec-9-enoylglycerol + Diphosphate  (cytosol)
   Genes: OIDAAP_06418

38. Phosphatidylglycerol synthase (n-C16:1), EC 2.7.8.5
   CDP-1,2-dihexadec-9-enoylglycerol + Glycerol 3-phosphate => CMP + H+ + Phosphatidylglycerophosphate (dihexadec-9-enoyl, n-C16:1)  (cytosol)
   Genes: OIDAAP_05032 or OIDAAP_06273

39. Diacylglycerol kinase (n-C18:0)
   1,2-Diacyl-sn-glycerol (dioctadecanoyl, n-C18:0) + ATP => ADP + H+ + 1,2-dioctadecanoyl-sn-glycerol 3-phosphate  (cytosol)

40. CDP-diacylglycerol synthetase (n-C18:0), EC 2.7.7.41
   CTP + H+ + 1,2-dioctadecanoyl-sn-glycerol 3-phosphate => CDP-1,2-dioctadecanoylglycerol + Diphosphate  (cytosol)
   Genes: OIDAAP_06418

41. Phosphatidylglycerol synthase (n-C18:0), EC 2.7.8.5
   CDP-1,2-dioctadecanoylglycerol + Glycerol 3-phosphate => CMP + H+ + Phosphatidylglycerophosphate (dioctadecanoyl, n-C18:0)  (cytosol)
   Genes: OIDAAP_05032 or OIDAAP_06273

42. Glycerophosphodiester phosphodiesterase (Glycerophosphocholine), EC 3.1.4.2, 3.1.4.46
   Sn-Glycero-3-phosphocholine + H2O => Choline + Glycerol 3-phosphate + H+  (cytosol)
   Genes: OIDAAP_00258 or OIDAAP_00263 or OIDAAP_01460 or OIDAAP_06306

43. Glycerol-3-phosphate acyltransferase (C16:0), EC 2.3.1.15
   Glycerol 3-phosphate + Palmitoyl-ACP (n-C16:0ACP) => 1-hexadecanoyl-sn-glycerol 3-phosphate + Acyl carrier protein  (cytosol)
   Genes: OIDAAP_06387

44. Glycerol-3-phosphate acyltransferase (C18:1), EC 2.3.1.15
   Glycerol 3-phosphate + Cis-octadec-11-enoyl-[acyl-carrier protein] (n-C18:1) => 1-octadec-11-enoyl-sn-glycerol 3-phosphate + Acyl carrier protein  (cytosol)
   Genes: OIDAAP_06387

45. Glycerol 3 phosphate dehydrogenase  NAD, EC 1.1.1.8, 1.1.1.94
   Dihydroxyacetone phosphate + H+ + NADH <=> Glycerol 3-phosphate + NAD+  (cytosol)
   Genes: OIDAAP_00566 or OIDAAP_04126

46. Glycerol 3 phosphate dehydrogenase  menaquinone 7
   Glycerol 3-phosphate + Menaquinone 7 => Dihydroxyacetone phosphate + Menaquinol 7  (cytosol)
   Genes: OIDAAP_00114

47. Glycerophosphodiester phosphodiesterase (Glycerophosphoserine), EC 3.1.4.46
   Glycerophosphoserine + H2O => Glycerol 3-phosphate + H+ + L-Serine  (cytosol)
   Genes: OIDAAP_01460

48. Glycerophosphodiester phosphodiesterase (Glycerophosphoinositol), EC 3.1.4.44
   Sn-Glycero-3-phospho-1-inositol + H2O => Glycerol 3-phosphate + H+ + Myo-Inositol  (cytosol)
   Genes: OIDAAP_00263 or OIDAAP_01460

49. Lysophospholipase L2 (2-acylglycerophosphoethanolamine, n-C16:0), EC 3.1.1.5
   2-Acyl-sn-glycero-3-phosphoethanolamine (n-C16:0) + H2O => Sn-Glycero-3-phosphoethanolamine + H+ + Hexadecanoate (n-C16:0)  (cytosol)
   Genes: OIDAAP_04420 or OIDAAP_05062

50. Glycerophosphodiester phosphodiesterase (Glycerophosphoethanolamine), EC 3.1.4.2, 3.1.4.46
   Sn-Glycero-3-phosphoethanolamine + H2O => Ethanolamine + Glycerol 3-phosphate + H+  (cytosol)
   Genes: OIDAAP_00258 or OIDAAP_00263 or OIDAAP_01460 or OIDAAP_05808 or OIDAAP_06306

51. 2-acyl-glycerophospho-ethanolamine acyltransferase (n-C16:0), EC 2.3.1.40
   2-Acyl-sn-glycero-3-phosphoethanolamine (n-C16:0) + ATP + Hexadecanoate (n-C16:0) => AMP + Phosphatidylethanolamine (dihexadecanoyl, n-C16:0) + Diphosphate  (cytosol)
   Genes: OIDAAP_05644

52. 2-acyl-glycerophospho-glycerol acyltransferase (n-C16:0)
   2-Acyl-sn-glycero-3-phosphoglycerol (n-C16:0) + ATP + Hexadecanoate (n-C16:0) => AMP + Phosphatidylglycerol (dihexadecanoyl, n-C16:0) + Diphosphate  (cytosol)
   Genes: OIDAAP_05644

53. Lysophospholipase L2 (2-acylglycerophosphoethanolamine, n-C16:1)
   2-Acyl-sn-glycero-3-phosphoethanolamine (n-C16:1) + H2O => Sn-Glycero-3-phosphoethanolamine + H+ + Hexadecenoate (n-C16:1)  (cytosol)
   Genes: OIDAAP_04420

54. 2-acyl-glycerophospho-ethanolamine acyltransferase (n-C16:1)
   2-Acyl-sn-glycero-3-phosphoethanolamine (n-C16:1) + ATP + Hexadecenoate (n-C16:1) => AMP + Phosphatidylethanolamine (dihexadec-9enoyl, n-C16:1) + Diphosphate  (cytosol)
   Genes: OIDAAP_05644

55. 2-acyl-glycerophospho-glycerol acyltransferase (n-C16:1)
   2-Acyl-sn-glycero-3-phosphoglycerol (n-C16:1) + ATP + Hexadecenoate (n-C16:1) => AMP + Phosphatidylglycerol (dihexadec-9-enoyl, n-C16:1) + Diphosphate  (cytosol)
   Genes: OIDAAP_05644

56. Lysophospholipase L2 (2-acylglycerophosphoethanolamine, n-C18:1)
   2-Acyl-sn-glycero-3-phosphoethanolamine (n-C18:1) + H2O => Sn-Glycero-3-phosphoethanolamine + H+ + Octadecenoate (n-C18:1)  (cytosol)
   Genes: OIDAAP_04420

57. 2-acyl-glycerophospho-ethanolamine acyltransferase (n-C18:1)
   2-Acyl-sn-glycero-3-phosphoethanolamine (n-C18:1) + ATP + Octadecenoate (n-C18:1) => AMP + Phosphatidylethanolamine (dioctadec-11-enoyl, n-C18:1) + Diphosphate  (cytosol)
   Genes: OIDAAP_05644

58. 2-acyl-glycerophospho-glycerol acyltransferase (n-C18:1)
   2-Acyl-sn-glycero-3-phosphoglycerol (n-C18:1) + ATP + Octadecenoate (n-C18:1) => AMP + Phosphatidylglycerol (dioctadec-11-enoyl, n-C18:1) + Diphosphate  (cytosol)
   Genes: OIDAAP_05644

59. Lysophospholipase L2 (2-acylglycerophosphoglycerol, n-C16:0)
   2-Acyl-sn-glycero-3-phosphoglycerol (n-C16:0) + H2O => Glycerophosphoglycerol + H+ + Hexadecanoate (n-C16:0)  (cytosol)
   Genes: OIDAAP_04420

60. Glycerophosphodiester phosphodiesterase (Glycerophosphoglycerol), EC 3.1.4.46
   Glycerophosphoglycerol + H2O => Glycerol 3-phosphate + Glycerol + H+  (cytosol)
   Genes: OIDAAP_00263 or OIDAAP_01460 or OIDAAP_05808

61. Lysophospholipase L2 (2-acylglycerophosphoglycerol, n-C16:1)
   2-Acyl-sn-glycero-3-phosphoglycerol (n-C16:1) + H2O => Glycerophosphoglycerol + H+ + Hexadecenoate (n-C16:1)  (cytosol)
   Genes: OIDAAP_04420

62. Lysophospholipase L2 (2-acylglycerophosphoglycerol, n-C18:1)
   2-Acyl-sn-glycero-3-phosphoglycerol (n-C18:1) + H2O => Glycerophosphoglycerol + H+ + Octadecenoate (n-C18:1)  (cytosol)
   Genes: OIDAAP_04420

63. Phosphatidylglycerol phosphate phosphatase (periplasm, n-C14:0), EC 3.1.3.27
   H2O + Phosphatidylglycerophosphate (didodecanoyl, n-C12:0) => Phosphatidylglycerol (didodecanoyl, n-C12:0) + Phosphate  (periplasm)

64. Cardiolipin synthase (periplasmic, n-C12:0)
   2 Phosphatidylglycerol (didodecanoyl, n-C12:0) <=> Cardiolipin (tetradodecanoyl, n-C12:0) + Glycerol  (periplasm)
   Genes: OIDAAP_05869

65. Cardiolipin hydrolase (periplasm, n-C12:0)
   Cardiolipin (tetradodecanoyl, n-C12:0) + H2O => H+ + 1,2-didodecanoyl-sn-glycerol 3-phosphate + Phosphatidylglycerol (didodecanoyl, n-C12:0)  (periplasm)

66. Phosphatidate phosphatase (periplasmic, n-C12:0)
   H2O + 1,2-didodecanoyl-sn-glycerol 3-phosphate => 1,2-Diacyl-sn-glycerol (didodecanoyl, n-C12:0) + Phosphate  (periplasm)

67. Phospholipase A1 (phosphatidylglycerol, n-C12:0) (periplasm)
   H2O + Phosphatidylglycerol (didodecanoyl, n-C12:0) => 2-Acyl-sn-glycero-3-phosphoglycerol (n-C12:0) + Dodecanoate (n-C12:0) + H+  (periplasm)

68. Cardiolipin synthase (periplasmic, n-C14:0)
   2 Phosphatidylglycerol (ditetradecanoyl, n-C14:0) <=> Cardiolipin (tetratetradecanoyl, n-C14:0) + Glycerol  (periplasm)
   Genes: OIDAAP_05869

69. Cardiolipin hydrolase (periplasm, n-C14:0)
   Cardiolipin (tetratetradecanoyl, n-C14:0) + H2O => H+ + 1,2-ditetradecanoyl-sn-glycerol 3-phosphate + Phosphatidylglycerol (ditetradecanoyl, n-C14:0)  (periplasm)

70. Phosphatidate phosphatase (periplasmic, n-C14:0)
   H2O + 1,2-ditetradecanoyl-sn-glycerol 3-phosphate => 1,2-Diacyl-sn-glycerol (ditetradecanoyl, n-C14:0) + Phosphate  (periplasm)

71. Phospholipase A1 (phosphatidylglycerol, n-C14:0) (periplasm)
   H2O + Phosphatidylglycerol (ditetradecanoyl, n-C14:0) => 2-Acyl-sn-glycero-3-phosphoglycerol (n-C14:0) + H+ + Tetradecanoate (n-C14:0)  (periplasm)

72. Cardiolipin synthase (periplasmic, n-C14:1)
   2 Phosphatidylglycerol (ditetradec-7-enoyl, n-C14:1) <=> Cardiolipin (tetratetradec-7-enoyl, n-C14:1) + Glycerol  (periplasm)
   Genes: OIDAAP_05869

73. Cardiolipin hydrolase (periplasm, n-C14:1)
   Cardiolipin (tetratetradec-7-enoyl, n-C14:1) + H2O => H+ + 1,2-ditetradec-7-enoyl-sn-glycerol 3-phosphate + Phosphatidylglycerol (ditetradec-7-enoyl, n-C14:1)  (periplasm)

74. Phosphatidate phosphatase (periplasmic, n-C14:1)
   H2O + 1,2-ditetradec-7-enoyl-sn-glycerol 3-phosphate => 1,2-Diacyl-sn-glycerol (ditetradec-7-enoyl, n-C14:1) + Phosphate  (periplasm)

75. Phospholipase A1 (phosphatidylglycerol, n-C14:1) (periplasm)
   H2O + Phosphatidylglycerol (ditetradec-7-enoyl, n-C14:1) => 2-Acyl-sn-glycero-3-phosphoglycerol (n-C14:1) + H+ + Tetradecenoate (n-C14:1)  (periplasm)

76. Cardiolipin synthase (periplasmic, n-C16:1)
   2 Phosphatidylglycerol (dihexadec-9-enoyl, n-C16:1) <=> Cardiolipin (tetrahexadec-9-enoyl, n-C16:1) + Glycerol  (periplasm)
   Genes: OIDAAP_05869

77. Cardiolipin hydrolase (periplasm, n-C16:1)
   Cardiolipin (tetrahexadec-9-enoyl, n-C16:1) + H2O => H+ + 1,2-dihexadec-9-enoyl-sn-glycerol 3-phosphate + Phosphatidylglycerol (dihexadec-9-enoyl, n-C16:1)  (periplasm)

78. Phosphatidate phosphatase (periplasmic, n-C16:1)
   H2O + 1,2-dihexadec-9-enoyl-sn-glycerol 3-phosphate => 1,2-Diacyl-sn-glycerol (dihexadec-9-enoyl, n-C16:1) + Phosphate  (periplasm)

79. Phospholipase A1 (phosphatidylglycerol, n-C16:1) (periplasm)
   H2O + Phosphatidylglycerol (dihexadec-9-enoyl, n-C16:1) => 2-Acyl-sn-glycero-3-phosphoglycerol (n-C16:1) + H+ + Hexadecenoate (n-C16:1)  (periplasm)

80. Cardiolipin synthase (periplasmic, n-C18:0)
   2 Phosphatidylglycerol (dioctadecanoyl, n-C18:0) <=> Cardiolipin (tetraoctadecanoyl, n-C18:0) + Glycerol  (periplasm)
   Genes: OIDAAP_05869

81. Cardiolipin hydrolase (periplasm, n-C18:0)
   Cardiolipin (tetraoctadecanoyl, n-C18:0) + H2O => H+ + 1,2-dioctadecanoyl-sn-glycerol 3-phosphate + Phosphatidylglycerol (dioctadecanoyl, n-C18:0)  (periplasm)

82. Phosphatidate phosphatase (periplasmic, n-C18:0)
   H2O + 1,2-dioctadecanoyl-sn-glycerol 3-phosphate => 1,2-Diacyl-sn-glycerol (dioctadecanoyl, n-C18:0) + Phosphate  (periplasm)

83. Phospholipase A1 (phosphatidylglycerol, n-C18:0) (periplasm)
   H2O + Phosphatidylglycerol (dioctadecanoyl, n-C18:0) => 2-Acyl-sn-glycero-3-phosphoglycerol (n-C18:0) + H+ + Octadecanoate (n-C18:0)  (periplasm)

84. Phosphatidylglycerol phosphate phosphatase (periplasm, n-C14:0)
   H2O + Phosphatidylglycerophosphate (ditetradecanoyl, n-C14:0) => Phosphatidylglycerol (ditetradecanoyl, n-C14:0) + Phosphate  (periplasm)

85. Phosphatidylglycerol phosphate phosphatase (periplasm, n-C14:1)
   H2O + Phosphatidylglycerophosphate (ditetradec-7-enoyl, n-C14:1) => Phosphatidylglycerol (ditetradec-7-enoyl, n-C14:1) + Phosphate  (periplasm)

86. Phosphatidylglycerol phosphate phosphatase (periplasm, n-C16:0), EC 3.1.3.27
   H2O + Phosphatidylglycerophosphate (dihexadecanoyl, n-C16:0) => Phosphatidylglycerol (dihexadecanoyl, n-C16:0) + Phosphate  (periplasm)

87. Phospholipase A1 (phosphatidylglycerol, n-C16:0) (periplasm)
   H2O + Phosphatidylglycerol (dihexadecanoyl, n-C16:0) => 2-Acyl-sn-glycero-3-phosphoglycerol (n-C16:0) + H+ + Hexadecanoate (n-C16:0)  (periplasm)

88. Phosphatidylglycerol phosphate phosphatase (periplasm, n-C16:1), EC 3.1.3.27
   H2O + Phosphatidylglycerophosphate (dihexadec-9-enoyl, n-C16:1) => Phosphatidylglycerol (dihexadec-9-enoyl, n-C16:1) + Phosphate  (periplasm)

89. Phosphatidylglycerol phosphate phosphatase (periplasm, n-C18:0), EC 3.1.3.27
   H2O + Phosphatidylglycerophosphate (dioctadecanoyl, n-C18:0) => Phosphatidylglycerol (dioctadecanoyl, n-C18:0) + Phosphate  (periplasm)

90. Phosphatidylglycerol phosphate phosphatase (periplasm, n-C18:1), EC 3.1.3.27
   H2O + Phosphatidylglycerophosphate (dioctadec-11-enoyl, n-C18:1) => Phosphatidylglycerol (dioctadec-11-enoyl, n-C18:1) + Phosphate  (periplasm)

91. Phospholipase A1 (phosphatidylglycerol, n-C18:1) (periplasm)
   H2O + Phosphatidylglycerol (dioctadec-11-enoyl, n-C18:1) => 2-Acyl-sn-glycero-3-phosphoglycerol (n-C18:1) + H+ + Octadecenoate (n-C18:1)  (periplasm)

92. Phospholipase A2 (phosphatidylglycerol, n-C18:1) (periplasm)
   H2O + Phosphatidylglycerol (dioctadec-11-enoyl, n-C18:1) => 1-Acyl-sn-glycero-3-phosphoglycerol (n-C18:1) + H+ + Octadecenoate (n-C18:1)  (periplasm)

93. Lysophospholipase L1  2 acylglycerophosphoglycerol  n C181   periplasm
   1-Acyl-sn-glycero-3-phosphoglycerol (n-C18:1) + H2O => Glycerophosphoglycerol + H+ + Vaccenic acid  (periplasm)
   Genes: OIDAAP_03678

94. Lysophospholipase L1 (2-acylglycerophosphoglycerol, n-C18:1) (periplasm)
   1-Acyl-sn-glycero-3-phosphoglycerol (n-C18:1) + H2O => Glycerophosphoglycerol + H+ + Octadecenoate (n-C18:1)  (periplasm)
   Genes: OIDAAP_02658 or OIDAAP_03678

95. Phospholipase A1 (phosphatidylethanolamine, n-C12:0) (periplasm)
   H2O + Phosphatidylethanolamine (didodecanoyl, n-C12:0) => 2-Acyl-sn-glycero-3-phosphoethanolamine (n-C12:0) + Dodecanoate (n-C12:0) + H+  (periplasm)

96. Phospholipase A1 (phosphatidylethanolamine, n-C14:0) (periplasm)
   H2O + Phosphatidylethanolamine (ditetradecanoyl, n-C14:0) => 2-Acyl-sn-glycero-3-phosphoethanolamine (n-C14:0) + H+ + Tetradecanoate (n-C14:0)  (periplasm)

97. Phospholipase A1 (phosphatidylethanolamine, n-C14:1) (periplasm)
   H2O + Phosphatidylethanolamine (ditetradec-7-enoyl, n-C14:1) => 2-Acyl-sn-glycero-3-phosphoethanolamine (n-C14:1) + H+ + Tetradecenoate (n-C14:1)  (periplasm)

98. Phospholipase A1 (phosphatidylethanolamine, n-C16:1) (periplasm)
   H2O + Phosphatidylethanolamine (dihexadec-9enoyl, n-C16:1) => 2-Acyl-sn-glycero-3-phosphoethanolamine (n-C16:1) + H+ + Hexadecenoate (n-C16:1)  (periplasm)

99. Phospholipase A1 (phosphatidylethanolamine, n-C18:0) (periplasm), EC 3.1.1.32
   H2O + Phosphatidylethanolamine (dioctadecanoyl, n-C18:0) => 2-Acyl-sn-glycero-3-phosphoethanolamine (n-C18:0) + H+ + Octadecanoate (n-C18:0)  (periplasm)

100. Phospholipase A1  phosphatidylethanolamine  n C181   periplasm
   H2O + Phosphatidylethanolamine (dioctadec-11-enoyl, n-C18:1) => 2-Acyl-sn-glycero-3-phosphoethanolamine (n-C18:1) + H+ + Vaccenic acid  (periplasm)

101. Phospholipase A2 (phosphatidate, n-C16:0) (periplasm), EC 3.1.1.4
   H2O + 1,2-dihexadecanoyl-sn-glycerol 3-phosphate => 1-hexadecanoyl-sn-glycerol 3-phosphate + H+ + Hexadecanoate (n-C16:0)  (periplasm)

102. Lysophospholipase L1 (2-acylglycerophosphotidate, n-C16:0) (periplasm), EC 3.1.1.5
   1-hexadecanoyl-sn-glycerol 3-phosphate + H2O => Glycerol 3-phosphate + H+ + Hexadecanoate (n-C16:0)  (periplasm)
   Genes: OIDAAP_02658 or OIDAAP_03678

103. Phospholipase A2 (phosphatidate, n-C18:1) (periplasm)
   H2O + 1,2-dioctadec-11-enoyl-sn-glycerol 3-phosphate => 1-octadec-11-enoyl-sn-glycerol 3-phosphate + H+ + Octadecenoate (n-C18:1)  (periplasm)

104. Lysophospholipase L1 (2-acylglycerophosphotidate, n-C18:1) (periplasm)
   1-octadec-11-enoyl-sn-glycerol 3-phosphate + H2O => Glycerol 3-phosphate + H+ + Octadecenoate (n-C18:1)  (periplasm)
   Genes: OIDAAP_02658 or OIDAAP_03678

105. Phospholipase A2 (phosphatidylethanolamine, n-C18:1) (periplasm)
   H2O + Phosphatidylethanolamine (dioctadec-11-enoyl, n-C18:1) => 1-Acyl-sn-glycero-3-phosphoethanolamine (n-C18:1) + H+ + Octadecenoate (n-C18:1)  (periplasm)

106. Lysophospholipase L1  2 acylglycerophosphoethanolamine  n C181   periplasm
   1-Acyl-sn-glycero-3-phosphoethanolamine (n-C18:1) + H2O => Sn-Glycero-3-phosphoethanolamine + H+ + Vaccenic acid  (periplasm)
   Genes: OIDAAP_03678

107. Lysophospholipase L1 (2-acylglycerophosphoethanolamine, n-C18:1) (periplasm)
   1-Acyl-sn-glycero-3-phosphoethanolamine (n-C18:1) + H2O => Sn-Glycero-3-phosphoethanolamine + H+ + Octadecenoate (n-C18:1)  (periplasm)
   Genes: OIDAAP_02658 or OIDAAP_03678

Genes: OIDAAP_05644, OIDAAP_01759, OIDAAP_06387, OIDAAP_04116, OIDAAP_01581, OIDAAP_00052, OIDAAP_05869, OIDAAP_06418, OIDAAP_00566, OIDAAP_04126, OIDAAP_00114, OIDAAP_00258, OIDAAP_00263, OIDAAP_01460, OIDAAP_06306, OIDAAP_05808, OIDAAP_02658, OIDAAP_03678, OIDAAP_04420, OIDAAP_05062, OIDAAP_01554, OIDAAP_02537, OIDAAP_05032, OIDAAP_06273, OIDAAP_01963, OIDAAP_01962

Subsystem: Glycerophospholipid metabolism